AGORA 1.03 Staphylococcus pettenkoferi VCU012: Ubiquinone and other terpenoid-quinone biosynthesis
Organism: Staphylococcus pettenkoferi VCU012
19 reactions and 10 genes.

reaction | equation | compartment | EC | gene rule | PMID
S-adenosylmethione:2-demthylmenaquinole methyltransferase (menaquinone 8) | 2-Demethylmenaquinol 8 + S-Adenosyl-L-methionine -> S-Adenosyl-L-homocysteine + proton + Menaquinol 8 | cytosol | 2.1.1.163 | 904314.5.peg.1436 | -
S-adenosylmethione:2-demthylmenaquinone methyltransferase (menaquinone 8) | 2-Demethylmenaquinone 8 + S-Adenosyl-L-methionine <-> S-Adenosyl-L-homocysteine + proton + Menaquinone 8 | cytosol | - | g.28242.CDS.1520 | -
2-heptaprenyl-1,4-naphthoquinone methyltransferase (EC 2.1.1.163) | S-Adenosyl-L-methionine + Demethylphylloquinone <-> S-Adenosyl-L-homocysteine + proton + phylloquinone | cytosol | - | g.28242.CDS.1520 | -
Hydroxybenzoate octaprenyltransferase | 4-hydroxybenzoate + all-trans-Octaprenyl diphosphate -> 3-Octaprenyl-4-hydroxybenzoate + Diphosphate | cytosol | 2.5.1.39 | unknown gene | -
Octaprenyl-hydroxybenzoate decarboxylase | 3-Octaprenyl-4-hydroxybenzoate + proton -> 2-Octaprenylphenol + carbon dioxide | cytosol | 4.1.1.98 | unknown gene | -
2-Octaprenylphenol hydroxylase (anaerobic) | 2-Octaprenylphenol + 2 ATP + 3 Water + Nicotinamide adenine dinucleotide -> 2-Octaprenyl-6-hydroxyphenol + 2 ADP + 3 proton + Nicotinamide adenine dinucleotide - reduced + 2 hydrogenphosphate | cytosol | - | - | -
2-octaprenyl-6-hydroxyphenol methylase | 2-Octaprenyl-6-hydroxyphenol + S-Adenosyl-L-methionine -> 2-Octaprenyl-6-methoxyphenol + S-Adenosyl-L-homocysteine + proton | cytosol | 2.1.1.222 | unknown gene | -
2-octaprenyl-6-methoxyphenol hydroxylase (anaerobic) | 2-Octaprenyl-6-methoxyphenol + 2 ATP + 3 Water + Nicotinamide adenine dinucleotide -> 2-Octaprenyl-6-methoxy-1,4-benzoquinol + 2 ADP + 3 proton + Nicotinamide adenine dinucleotide - reduced + 2 hydrogenphosphate | cytosol | - | - | -
2-Octaprenyl-6-methoxy-benzoquinol methylase | 2-Octaprenyl-6-methoxy-1,4-benzoquinol + S-Adenosyl-L-methionine -> 2-Octaprenyl-3-methyl-6-methoxy- 1,4-benzoquinol + S-Adenosyl-L-homocysteine + proton | cytosol | 2.1.1.201 | 904314.5.peg.1436 | -
2-Octaprenyl-3-methyl-6-methoxy-1,4-benzoquinol hydroxylase (anaerobic) | 2-Octaprenyl-3-methyl-6-methoxy- 1,4-benzoquinol + 2 ATP + 3 Water + Nicotinamide adenine dinucleotide -> 2-Octaprenyl-3-methyl-5-hydroxy-6-methoxy-1,4-benzoquinol + 2 ADP + 3 proton + Nicotinamide adenine dinucleotide - reduced + 2 hydrogenphosphate | cytosol | - | - | -
3-Dimethylubiquinonol 3-methyltransferase | 2-Octaprenyl-3-methyl-5-hydroxy-6-methoxy-1,4-benzoquinol + S-Adenosyl-L-methionine -> S-Adenosyl-L-homocysteine + proton + Ubiquinol-8 | cytosol | 2.1.1.64 | - | -
isochorismate synthase | chorismate <-> Isochorismate | cytosol | 5.4.4.2 | 904314.5.peg.1055 | -
2-succinyl-5-enolpyruvyl-6-hydroxy-3-cyclohexene-1-carboxylic-acid synthase | 2-Oxoglutarate + proton + Isochorismate -> 2-Succinyl-5-enolpyruvyl-6-hydroxy-3-cyclohexene-1-carboxylate + carbon dioxide | cytosol | - | 904314.5.peg.1054 | -
2-succinyl-6-hydroxy-2,4-cyclohexadiene-1-carboxylate synthase | 2-Succinyl-5-enolpyruvyl-6-hydroxy-3-cyclohexene-1-carboxylate -> 2-Succinyl-6-hydroxy-2,4-cyclohexadiene-1-carboxylate + pyruvate | cytosol | 4.2.99.20 | 904314.5.peg.1053 | -
O-succinylbenzoate-CoA synthase | 2-Succinyl-6-hydroxy-2,4-cyclohexadiene-1-carboxylate -> Water + o-Succinylbenzoate | cytosol | 4.2.1.113 | 904314.5.peg.667 | -
o-succinylbenzoate-CoA ligase | ATP + Coenzyme A + o-Succinylbenzoate -> AMP + Diphosphate + O-Succinylbenzoyl-CoA | cytosol | 6.2.1.26 | 904314.5.peg.666 | -
1,4-dihydroxy-2-naphthoyl-CoA synthase | proton + O-Succinylbenzoyl-CoA -> 1,4-Dihydroxy-2-naphthoyl-CoA + Water | cytosol | - | 904314.5.peg.1052 | -
naphthoate synthase | O-Succinylbenzoyl-CoA -> Coenzyme A + 1,4-Dihydroxy-2-naphthoate | cytosol | 4.1.3.36 | g.28242.CDS.967 | -
1,4-dihydroxy-2-naphthoate octaprenyltransferase | 1,4-Dihydroxy-2-naphthoate + all-trans-Octaprenyl diphosphate -> 2-Demethylmenaquinone 8 + carbon dioxide + proton + Diphosphate | cytosol | - | 904314.5.peg.1056 | -